Pathway: Taurine and hypotaurine metabolism - Burkholderia sp. FERM BP-3421
KEGG pathway burf00430
Organism: Burkholderia sp. FERM BP-3421 (Prokaryotes > Bacteria > Betaproteobacteria > Burkholderia)
Derived from the reference map by orthology, which does not show that the pathway is active here.
Only part of this genome's gene assignments is listed here.
Class: Metabolism > Metabolism of other amino acids

[Reactions]
  Acetyl-CoA <=> Acetyl phosphate. Acetyl-CoA + Orthophosphate <=> CoA + Acetyl phosphate (R00230, EC 2.3.1.8). Catalysed by phosphate acetyltransferase: Bsp3421_001605.

[Modules complete in this genome]
  Phosphate acetyltransferase-acetate kinase pathway, acetyl-CoA => acetate (M00579)
